AGORA 1.03 Lactobacillus buchneri ATCC 11577: Glutamate metabolism
Organism: Lactobacillus buchneri ATCC 11577
5 reactions and 6 genes.

1. glutamate racemase, EC 5.1.1.3
   D-Glutamate <=> L-glutamate(1-)  (cytosol)
   Genes: 525318.3.peg.1911

2. Glutamine Synthetase, EC 6.3.1.2
   ATP + L-glutamate(1-) + Ammonium => ADP + L-glutamine + H+ + phosphate  (cytosol)
   Genes: 525318.3.peg.2254 or 525318.3.peg.544

3. L-Glutamate:NADP+ oxidoreductase (transaminating)
   2 L-glutamate(1-) + NADP+ <=> 2-Oxoglutarate + L-glutamine + H+ + NADPH  (cytosol)
   Genes: 525318.3.peg.233

4. glutamate dehydrogenase (NADP), EC 1.4.1.13, 1.4.1.3, 1.4.1.4
   L-glutamate(1-) + H2O + NADP+ <=> 2-Oxoglutarate + H+ + NADPH + Ammonium  (cytosol)
   Genes: 525318.3.peg.989

5. glutamate synthase (NADPH), EC 1.4.1.13
   2-Oxoglutarate + L-glutamine + H+ + NADPH => 2 L-glutamate(1-) + NADP+  (cytosol)
   Genes: 525318.3.peg.232 and 525318.3.peg.233